miBC2022_Adlercreutzia_agrestimuris_DSM109821-draft (thh32/MiMiC2): poly(glycerol phosphate) wall teichoic acid biosynthesis
Organism: an organism or community that the file does not name
4 reactions and 19 genes.

reaction | equation | compartment | EC | gene rule | PMID
rxn00062_c0: ATP phosphohydrolase (protein-secreting) | H2O + ATP → H+ + ADP + Phosphate | cytosol | 7.6.2.2, 3.6.3.44 | (NODE_1_length_816679_cov_539.332728_484249_485409 and NODE_1_length_816679_cov_539.332728_329352_330095 and (NODE_1_length_816679_cov_539.332728_147968_146169 or NODE_1_length_816679_cov_539.332728_520717_521466 or NODE_1_length_816679_cov_539.332728_47968_47228 or NODE_2_length_567955_cov_523.335866_520178_521935 or NODE_2_length_567955_cov_523.335866_518546_520090 or NODE_3_length_287758_cov_510.490171_201503_200043 or NODE_3_length_287758_cov_510.490171_186939_188396 or NODE_4_length_266613_cov_517.360375_85583_86503 or NODE_4_length_266613_cov_517.360375_52286_50829 or NODE_4_length_266613_cov_517.360375_169634_168867 or NODE_4_length_266613_cov_517.360375_170632_169898 or NODE_4_length_266613_cov_517.360375_41180_39699) and NODE_3_length_287758_cov_510.490171_235053_232186 and NODE_4_length_266613_cov_517.360375_124976_126526 and NODE_4_length_266613_cov_517.360375_127494_128855 and NODE_4_length_266613_cov_517.360375_126546_127436) or NODE_5_length_122310_cov_510.707076_106621_107301 | -
rxn10194_c0: Teichoic acid (unsubstituted) export | Prenol-45n teichoic acid + Peptidoglycan polymer (n-1 subunits) ⇌ H+ + Undecaprenylphosphate + glycerol teichoic acid (n=45), linked, unsubstituted | cytosol | 7.5.2.4, 3.6.3.40 | NODE_5_length_122310_cov_510.707076_106621_107301 | -
rxn10195_c0: Teichoic acid (glucose substituted) export | Peptidoglycan polymer (n-1 subunits) + Prenol-45n teichoic acid-glucose substituted ⇌ H+ + Undecaprenylphosphate + glycerol teichoic acid (n=45), linked, glucose substituted | cytosol | 7.5.2.4, 3.6.3.40 | NODE_5_length_122310_cov_510.707076_106621_107301 | -
rxn10196_c0: Teichoic acid (D-alanine substituted) export | Peptidoglycan polymer (n-1 subunits) + Prenol-45n teichoic acid-alanine substituted ⇌ H+ + Undecaprenylphosphate + glycerol teichoic acid (n=45), linked, D-ala substituted | cytosol | 7.5.2.4, 3.6.3.40 | NODE_5_length_122310_cov_510.707076_106621_107301 | -

Genes: NODE_1_length_816679_cov_539.332728_484249_485409, NODE_1_length_816679_cov_539.332728_329352_330095, NODE_1_length_816679_cov_539.332728_147968_146169, NODE_1_length_816679_cov_539.332728_520717_521466, NODE_1_length_816679_cov_539.332728_47968_47228, NODE_2_length_567955_cov_523.335866_520178_521935, NODE_2_length_567955_cov_523.335866_518546_520090, NODE_3_length_287758_cov_510.490171_201503_200043, NODE_3_length_287758_cov_510.490171_186939_188396, NODE_4_length_266613_cov_517.360375_85583_86503, NODE_4_length_266613_cov_517.360375_52286_50829, NODE_4_length_266613_cov_517.360375_169634_168867, NODE_4_length_266613_cov_517.360375_170632_169898, NODE_4_length_266613_cov_517.360375_41180_39699, NODE_3_length_287758_cov_510.490171_235053_232186, NODE_4_length_266613_cov_517.360375_124976_126526, NODE_4_length_266613_cov_517.360375_127494_128855, NODE_4_length_266613_cov_517.360375_126546_127436, NODE_5_length_122310_cov_510.707076_106621_107301